Fatty acid synthesis in an organism or community that the file does not name
Subsystem of R_intestinalis (behzadk/ParaGEM), a genome-scale metabolic model of an organism or community that the file does not name. It holds 6 reactions.
The model file names no subsystems; reactions are grouped by the subsystem or pathway that their identifiers have in BiGG, VMH, KEGG or MetaCyc, so a group may be only a fragment of its pathway.

1. B-ketoacyl synthetase (Iso-C14:0), EC 2.3.1.41
   14 H+ + 5 Malonyl-CoA + 10 NADPH + Isobutyryl-CoA → 5 CO2 + 6 CoA + 4 H2O + 10 NADP+ + Fatty acid (Iso-C14:0)  (cytosol)

2. B-ketoacyl synthetase (Iso-C17:0), EC 2.3.1.41
   17 H+ + 6 Malonyl-CoA + 12 NADPH + Isovaleryl-CoA → 6 CO2 + 7 CoA + 5 H2O + 12 NADP+ + Fatty acid (Iso-C17:0)  (cytosol)

3. B-ketoacyl synthetase (Anteiso-C17:0), EC 2.3.1.41
   17 H+ + 6 Malonyl-CoA + 12 NADPH + 2-Methylbutanoyl-CoA → 6 CO2 + 7 CoA + 5 H2O + 12 NADP+ + Fatty acid (Anteiso-C17:0)  (cytosol)

4. B-ketoacyl synthetase (Iso-C15:0), EC 2.3.1.41
   14 H+ + 5 Malonyl-CoA + 10 NADPH + Isovaleryl-CoA → 5 CO2 + 6 CoA + 4 H2O + 10 NADP+ + Fatty acid (Iso-C15:0)  (cytosol)

5. B-ketoacyl synthetase (Anteiso-C15:0), EC 2.3.1.41
   14 H+ + 5 Malonyl-CoA + 10 NADPH + 2-Methylbutanoyl-CoA → 5 CO2 + 6 CoA + 4 H2O + 10 NADP+ + Fatty acid (Anteiso-C15:0)  (cytosol)

6. B-ketoacyl synthetase (Iso-C16:0), EC 2.3.1.41
   17 H+ + 6 Malonyl-CoA + 12 NADPH + Isobutyryl-CoA → 6 CO2 + 7 CoA + 5 H2O + 12 NADP+ + Fatty acid (iso-C16:0)  (cytosol)